Phosphatidylethanolamine Biosynthesis PE(22:0/15:0) (SMP0015637, PW016509)

Organism: Homo sapiens
Category: Metabolite Pathway / Metabolic

Steps
1. PC(22:0/15:0) + L-Serine => PS(22:0/15:0) + Choline; catalyst: Phosphatidylserine synthase 1 (PTDSS1); EC 2.7.8.-
2. PS(22:0/15:0) => PE(22:0/15:0) + Carbon dioxide; catalyst: Phosphatidylserine decarboxylase proenzyme (PISD)
3. Ethanolamine + Adenosine triphosphate => Adenosine diphosphate + Hydrogen Ion + O-Phosphoethanolamine; catalyst: Choline kinase alpha (CHKA); EC 2.7.1.82
4. Cytidine triphosphate + O-Phosphoethanolamine => CDP-Ethanolamine + Pyrophosphate; catalyst: Ethanolamine-phosphate cytidylyltransferase (PCYT2); EC 2.7.7.14
5. DG(22:0/15:0/0:0) + CDP-Ethanolamine => Cytidine monophosphate + PE(22:0/15:0); catalyst: Choline/ethanolaminephosphotransferase 1 (CEPT1)

Linked pathways
Phosphatidylcholine Biosynthesis via PC(22:0/15:0)

Proteins
Phosphatidylserine synthase 1 (PTDSS1, P48651); Phosphatidylserine decarboxylase proenzyme (PISD, Q9UG56); Ethanolamine-phosphate cytidylyltransferase (PCYT2, Q99447); Choline/ethanolaminephosphotransferase 1 (CEPT1, Q9Y6K0); Choline kinase alpha (CHKA, P35790)

Metabolites
Adenosine diphosphate; Adenosine triphosphate; CDP-Ethanolamine; Carbon dioxide; Choline; Cytidine monophosphate; Cytidine triphosphate; DG(22:0/15:0/0:0); Ethanolamine; Hydrogen Ion; L-Serine; O-Phosphoethanolamine; PC(22:0/15:0); PE(22:0/15:0); PS(22:0/15:0); Pyrophosphate

Summary
Phosphatidylethanolamines (PE) are a class of phospholipids that incorporate a phosphoric acid headgroup into a diacylglycerol backbone. They are the second most abundant phospholipid in eukaryotic cell membranes, and contrary to phosphatidylcholine, it is concentrated with phosphatidylserine in the cell membrane's inner leaflet. In Homo sapiens, there exist two phosphatidylethanolamine biosynthesis pathways. In the visualization, all enzymes that are dark green in colour are membrane-localized. The first pathway synthesizes phosphatidylethanolamine from ethanolamine via the Kennedy pathway. First, the cytosol-localized enzyme choline/ethanolamine kinase catalyzes the conversion of choline into phosphocholine. Second, choline-phosphate cytidylyltransferase, localized to the endoplasmic reticulum membrane, catalyzes the conversion of phosphocholine to CDP-choline. Last, choline/ethanolaminephosphotransferase catalyzes phosphatidylcholine biosynthesis from CDP-choline. It requires either magnesium or manganese ions as cofactors. Phosphatidylethanolamine is also synthesized from phosphatidylserine at the mitochondrial inner membrane by phosphatidylserine decarboxylase. Phosphatidylserine, itself, is synthesized using a base-exchange reaction with phosphatidylcholine. This reaction is catalyzed by phosphatidylserine synthase which is located in the endoplasmic reticulum membrane.

References
PMID 22791820, PMID 10893425, PMID 19915674, PMID 1618328, PMID 16554811, PMID 15489334, PMID 9083101, PMID 14702039